Path2Models BMID000000142225: Pentose and glucuronate interconversions
Organism: Listeria monocytogenes serotype 4b str. LL195
6 reactions and 9 genes.
The model assigns no subsystems; reactions are grouped by the KEGG pathway of their KEGG reaction, so a group may be only a fragment of its pathway. Arrows are two-way because the pipeline did not curate directions.

reaction | equation | compartment | EC | gene rule | PMID
D-Ribulose-5-phosphate 3-epimerase | D-xylulose 5-phosphate(2-) <=> D-ribulose 5-phosphate(2-) | intracellular | 5.1.3.1 | BN389_05370 or BN389_05430 or BN389_18430 or BN389_26250 or BN389_26270 | -
D-Ribitol-5-phosphate:NAD+ 2-oxidoreductase | H(+) + NADH(2-) + D-ribulose 5-phosphate(2-) <=> D-ribitol 5-phosphate(2-) + NAD(+) | intracellular | 1.1.1.137 | BN389_11140 | -
D-Ribitol-5-phosphate:NADP+ 2-oxidoreductase | H(+) + D-ribulose 5-phosphate(2-) + NADPH <=> D-ribitol 5-phosphate(2-) + NADP(+) | intracellular | 1.1.1.137 | BN389_11140 | -
UTP:alpha-D-glucose-1-phosphate uridylyltransferase | H(+) + diphosphate(3-) + UDP-D-glucose(2-) <=> H(+) + UTP (3-) + alpha-D-glucose 1-phosphate(2-) | intracellular | 2.7.7.9 | BN389_11120 | -
ATP:L-xylulose 1-phosphotransferase | ATP + L-Xylulose <=> ADP + L-Xylulose 1-phosphate | intracellular | 2.7.1.5 | BN389_28300 | -
L-xylulose 1-phosphate glycolaldehyde-lyase (glycerone-phosphate-forming) | H(+) + glycolaldehyde + glycerone phosphate <=> L-Xylulose 1-phosphate | intracellular | 4.1.2.19 | BN389_28280 | -